One subsystem of SRR9275122.asm1 (Gibbons-Lab/2021_microbiome_course_data), a genome-scale metabolic model of an organism or community that the file does not name: 3 reactions and 4 genes.
The model file names no subsystems; reactions are grouped by the subsystem or pathway that their identifiers have in BiGG, VMH, KEGG or MetaCyc, so a group may be only a fragment of its pathway.

1. FNRR3
   Oxidized ferredoxin + Hydrogen → Reduced ferredoxin + 2 H+  (cytosol)
   Genes: k141_356_3 or k141_405_1

2. NADH dehydrogenase (ubiquinone-8 & 3.5 protons), EC 1.6.5.3
   4.5 H+ [cytosol] + NADH [cytosol] + Ubiquinone-8 [cytosol] → 3.5 H+ [extracellular space] + NAD+ [cytosol] + Ubiquinol-8 [cytosol]
   Genes: k141_405_1 and k141_479_2 and k141_522_1
   MetaNetX MNXR101873

3. Succinyl-coA reductase (NADPH), EC 1.2.1.76
   H+ + NADPH + Succinyl-CoA ⇌ CoA + NADP+ + Succinic semialdehyde  (cytosol)
   Rhea 26450, 26451; KEGG R09280; MetaNetX MNXR104542

Genes: k141_356_3, k141_405_1, k141_479_2, k141_522_1

Subsystem: Oxidoreduction of electron transfer metabolites